Benzoate degradation in Helicobacter pylori (strain ATCC 700392 / 26695)
Subsystem of Path2Models BMID000000140733, a genome-scale metabolic model of Helicobacter pylori (strain ATCC 700392 / 26695). It holds 2 reactions and 2 genes.
The model assigns no subsystems; reactions are grouped by the KEGG pathway of their KEGG reaction, so a group may be only a fragment of its pathway. Arrows are two-way because the pipeline did not curate directions.

- CoA + acetoacetyl-CoA(4-) <-> 2 acetyl-CoA(4-) in the intracellular. Acetyl-CoA:acetyl-CoA C-acetyltransferase (EC 2.3.1.16, 2.3.1.9), encoded by HP0690.
- (3E)-2-oxohex-3-enedioate <-> (3E)-2-oxohex-3-enedioate in the intracellular. R03966 (EC 5.3.2.-, 5.3.2.6), encoded by HP0924.